Fatty acid synthesis in an organism or community that the file does not name
Subsystem of lane821s003044_shovill (franciscozorrilla/soil_auxo), a genome-scale metabolic model of an organism or community that the file does not name. It holds 4 reactions and 9 genes.
The model file names no subsystems; reactions are grouped by the subsystem or pathway that their identifiers have in BiGG, VMH, KEGG or MetaCyc, so a group may be only a fragment of its pathway.

reaction | equation | compartment | EC | gene rule | PMID
Fatty acid biosynthesis (n-C14:1) | Dodecanoyl-ACP (n-C12:0ACP) + 2 H+ + Malonyl-[acyl-carrier protein] + NADPH -> Acyl carrier protein + CO2 + H2O + NADP+ + Cis-tetradec-7-enoyl-[acyl-carrier protein] (n-C14:1) | cytosol | - | (contig00007_230 and contig00033_32 and contig00044_18) or (contig00033_32 and contig00044_18 and contig00065_16) | -
B-ketoacyl synthetase (octadecanoate) | Acetyl-CoA + 23 H+ + 8 Malonyl CoA + 16 NADPH -> 8 CO2 + 9 CoA + 7 H2O + 16 NADP+ + Octadecanoate (n-C18:0) | cytosol | 2.3.1.41 | (contig00007_238 and contig00017_76 and contig00017_79) or (contig00007_211 and contig00007_238 and contig00017_76 and contig00017_79 and contig00018_61) | -
B-ketoacyl synthetase (n-C18:1) | Acetyl-CoA + 22 H+ + 8 Malonyl CoA + 15 NADPH -> 8 CO2 + 9 CoA + 7 H2O + 15 NADP+ + Octadecenoate (n-C18:1) | cytosol | - | (contig00007_238 and contig00017_76 and contig00017_79) or (contig00007_211 and contig00007_238 and contig00017_76 and contig00017_79 and contig00018_61) | -
B-ketoacyl synthetase (n-C16:1) | Acetyl-CoA + 19 H+ + 7 Malonyl CoA + 13 NADPH -> 7 CO2 + 8 CoA + 6 H2O + Hexadecenoate (n-C16:1) + 13 NADP+ | cytosol | - | (contig00007_238 and contig00017_76 and contig00017_79) or (contig00007_211 and contig00007_238 and contig00017_76 and contig00017_79 and contig00018_61) | -

Genes: contig00007_230, contig00033_32, contig00044_18, contig00065_16, contig00007_238, contig00017_76, contig00017_79, contig00007_211, contig00018_61